Cardiolipin Biosynthesis CL(10:0/i-22:0/25:0/a-25:0) (SMP0606002)

Organism: Rattus norvegicus
Category: Metabolite Pathway / Metabolic
Propagated by homology from SMP0182401

Summary:
Cardiolipin (CL) is an important component of the inner mitochondrial membrane where it constitutes about 20% of the total lipid composition. It is essential for the optimal function of numerous enzymes that are involved in mitochondrial energy metabolism (Wikipedia). Cardiolipin biosynthesis occurs mainly in the mitochondria, but there also exists an alternative synthesis route for CDP-diacylglycerol that takes place in the endoplasmic reticulum. This second route may supplement this pathway. All membrane-localized enzymes are coloured dark green in the image. First, dihydroxyacetone phosphate (or glycerone phosphate) from glycolysis is used by the cytosolic enzyme glycerol-3-phosphate dehydrogenase [NAD(+)] to synthesize sn-glycerol 3-phosphate. Second, the mitochondrial outer membrane enzyme glycerol-3-phosphate acyltransferase esterifies an acyl-group to the sn-1 position of sn-glycerol 3-phosphate to form 1-acyl-sn-glycerol 3-phosphate (lysophosphatidic acid or LPA). Third, the enzyme 1-acyl-sn-glycerol-3-phosphate acyltransferase converts LPA into phosphatidic acid (PA or 1,2-diacyl-sn-glycerol 3-phosphate) by esterifying an acyl-group to the sn-2 position of the glycerol backbone. PA is then transferred to the inner mitochondrial membrane to continue cardiolipin synthesis. Fourth, magnesium-dependent phosphatidate cytidylyltransferase catalyzes the conversion of PA into CDP-diacylglycerol. Fifth, CDP-diacylglycerol--glycerol-3-phosphate 3-phosphatidyltransferase synthesizes phosphatidylglycerophosphate (PGP). Sixth, phosphatidylglycerophosphatase and protein-tyrosine phosphatase dephosphorylates PGP to form phosphatidylglycerol (PG). Last, cardiolipin synthase catalyzes the synthesis of cardiolipin by transferring a phosphatidyl group from a second CDP-diacylglycerol to PG. It requires a divalent metal cation cofactor.

References:
PMID 15057822, PMID 22673903, PMID 15489334, PMID 15632090